Path2Models BMID000000141693: Galactose metabolism
Organism: Bifidobacterium longum subsp. infantis (strain ATCC 15697 / DSM 20088 / JCM 1222 / NCTC 11817 / S12)
21 reactions and 20 genes.
The model assigns no subsystems; reactions are grouped by the KEGG pathway of their KEGG reaction, so a group may be only a fragment of its pathway. Arrows are two-way because the pipeline did not curate directions.

- alpha-D-glucose 6-phosphate(2-) <=> alpha-D-glucose 1-phosphate(2-) in the intracellular. alpha-D-Glucose 1-phosphate 1,6-phosphomutase (EC 5.4.2.10, 5.4.2.2, 5.4.2.5, 5.4.2.6, 5.4.2.8), encoded by Blon_2184.
- H(+) + diphosphate(3-) + UDP-D-glucose(2-) <=> H(+) + UTP (3-) + alpha-D-glucose 1-phosphate(2-) in the intracellular. UTP:alpha-D-glucose-1-phosphate uridylyltransferase (EC 2.7.7.9), encoded by Blon_1169.
- alpha-D-galactose 1-phosphate(2-) + UDP-D-glucose(2-) <=> alpha-D-glucose 1-phosphate(2-) + UDP-alpha-D-galactose in the intracellular. UDP-glucose:alpha-D-galactose-1-phosphate uridylyltransferase (EC 2.7.7.12), encoded by Blon_2063 or Blon_2172.
- UDP-D-glucose(2-) <=> UDP-alpha-D-galactose in the intracellular. UDP-glucose 4-epimerase (EC 5.1.3.2), encoded by Blon_0538 or Blon_0626 or Blon_2171.
- H(+) + diphosphate(3-) + UDP-alpha-D-galactose <=> H(+) + UTP (3-) + alpha-D-galactose 1-phosphate(2-) in the intracellular. UTP:alpha-D-galactose-1-phosphate uridylyltransferase (EC 2.7.7.10), encoded by Blon_2063 or Blon_2172.
- H(+) + alpha-D-galactose 1-phosphate(2-) + ADP <=> ATP + D-galactopyranose in the intracellular. ATP:D-galactose 1-phosphotransferase (EC 2.7.1.6), encoded by Blon_2062.
- raffinose + D-galactopyranose <=> stachyose + H2O in the intracellular. R03634 (EC 3.2.1.22), encoded by Blon_2460.
- stachyose + H2O <=> beta-D-fructofuranose + manninotriose in the intracellular. Stachyose fructohydrolase (EC 3.2.1.26), encoded by Blon_0787.
- melibiose + D-galactopyranose <=> manninotriose + H2O in the intracellular. R05549 (EC 3.2.1.22), encoded by Blon_2460.
- sucrose + H2O <=> beta-D-fructofuranose + D-glucopyranose in the intracellular. sucrose glucohydrolase (EC 3.2.1.10, 3.2.1.20, 3.2.1.26, 3.2.1.48), encoded by Blon_0137 or Blon_2453.
- H2O + raffinose <=> melibiose + beta-D-fructofuranose in the intracellular. Raffinose fructohydrolase (EC 3.2.1.26), encoded by Blon_0787.
- melibiose + H2O <=> D-glucopyranose + D-galactopyranose in the intracellular. melibiose galactohydrolase (EC 3.2.1.20, 3.2.1.22), encoded by Blon_2460.
- H2O + raffinose <=> sucrose + D-galactopyranose in the intracellular. Raffinose galactohydrolase (EC 3.2.1.22), encoded by Blon_2460.
- H2O + 3-beta-D-galactosyl-sn-glycerol <=> alditol + D-galactopyranose in the intracellular. Galactosylglycerol galactohydrolase (EC 3.2.1.22), encoded by Blon_2460.
- H2O + Epimelibiose <=> D-mannopyranose + D-galactopyranose in the intracellular. Epimelibiose galactohydrolase (EC 3.2.1.22), encoded by Blon_2460.
- H2O + 1-O-β-D-glucopyranosyl-D-mannitol <=> D-glucitol + D-galactopyranose in the intracellular. Melibiitol galactohydrolase (EC 3.2.1.22), encoded by Blon_2460.
- H2O + alpha-D-galactosyl-(1->3)-1D-myo-inositol <=> myo-inositol + D-galactopyranose in the intracellular. 3-O-alpha-D-Galactosyl-1D-myo-inositol galactohydrolase (EC 3.2.1.22), encoded by Blon_2460.
- H2O + lactose <=> D-galactopyranose + alpha-D-glucose in the intracellular. Lactose galactohydrolase (EC 3.2.1.108, 3.2.1.23), encoded by Blon_2334.
- H(+) + alpha-D-glucose 6-phosphate(2-) + ADP <=> ATP + alpha-D-glucose in the intracellular. ATP:alpha-D-glucose 6-phosphotransferase (EC 2.7.1.1, 2.7.1.2), encoded by Blon_0565 or Blon_0644 or Blon_2401 or Blon_0725.
- H2O + alpha-D-glucose 6-phosphate(2-) <=> phosphate + alpha-D-glucose in the intracellular. alpha-D-Glucose 6-phosphate phosphohydrolase (EC 3.1.3.9), encoded by Blon_0565 or Blon_0644 or Blon_0725 or Blon_2401.
- H2O + galactan <=> galactan + D-galactopyranose in the intracellular. Galactan galactohydrolase (EC 3.2.1.23), encoded by Blon_2016 or Blon_2123 or Blon_2334 or Blon_2416.

Genes: Blon_2184, Blon_0565, Blon_0644, Blon_2401, Blon_0725, Blon_1169, Blon_2460, Blon_0787, Blon_0137, Blon_2453, Blon_2334, Blon_0538, Blon_0626, Blon_2171, Blon_2063, Blon_2172, Blon_2062, Blon_2016, Blon_2123, Blon_2416